Methylglyoxal Metabolism in [Mannheimia] succiniciproducens MBEL55E
Subsystem of Mannheimia_succiniciproducens_MBEL55E_SEED_model (yw595/SEED), a genome-scale metabolic model of [Mannheimia] succiniciproducens MBEL55E. It holds 3 reactions and 3 genes.

- (R)-S-Lactoylglutathione ⇌ GSH + 2-Oxopropanal in the cytosol. (R)-S-Lactoylglutathione methylglyoxal-lyase (isomerizing) (EC 4.4.1.5), encoded by peg.662.
- H2O + (R)-S-Lactoylglutathione → GSH + H+ + D-Lactate in the cytosol. S-(2-Hydroxyacyl)glutathione hydrolase (EC 3.1.2.6), encoded by peg.886.
- Glycerone-phosphate → Phosphate + H+ + 2-Oxopropanal in the cytosol. Glycerone-phosphate phospho-lyase (EC 4.2.3.3), encoded by peg.789.